Cell Envelope Biosynthesis in an organism or community that the file does not name
Subsystem of SRR9275225.asm1 (Gibbons-Lab/2021_microbiome_course_data), a genome-scale metabolic model of an organism or community that the file does not name. It holds 48 reactions and 22 genes.
The model file names no subsystems; reactions are grouped by the subsystem or pathway that their identifiers have in BiGG, VMH, KEGG or MetaCyc, so a group may be only a fragment of its pathway.

1. D-alanine-D-alanine ligase (reversible), EC 6.3.2.4
   2 D-Alanine + ATP <=> ADP + D-Alanyl-D-alanine + H+ + Phosphate  (cytosol)
   Genes: k141_68_5
   Rhea 11224, 11225; KEGG R01150; MetaNetX MNXR95678

2. UDP-N-acetylmuramoyl-L-alanyl-D-glutamyl-meso-2,6-diaminopimeloyl-D-alanyl-D-alanine synthetase, EC 6.3.2.10
   D-Alanyl-D-alanine + ATP + UDP-N-acetylmuramoyl-L-alanyl-D-gamma-glutamyl-meso-2,6-diaminopimelate => ADP + H+ + Phosphate + UDP-N-acetylmuramoyl-L-alanyl-D-glutamyl-meso-2,6-diaminopimeloyl-D-alanyl-D-alanine  (cytosol)
   Genes: k141_45_17
   MetaNetX MNXR105094

3. Phospho-N-acetylmuramoyl-pentapeptide-transferase (meso-2,6-diaminopimelate), EC 2.7.8.13
   Undecaprenyl phosphate + UDP-N-acetylmuramoyl-L-alanyl-D-glutamyl-meso-2,6-diaminopimeloyl-D-alanyl-D-alanine => Undecaprenyl-diphospho-N-acetylmuramoyl-L-alanyl-D-glutamyl-meso-2,6-diaminopimeloyl-D-alanyl-D-alanine + UMP  (cytosol)
   Genes: k141_45_16
   MetaNetX MNXR102373

4. UDP-N-acetylglucosamine-N-acetylmuramyl-(pentapeptide)pyrophosphoryl-undecaprenol N-acetylglucosamine transferase, EC 2.4.1.227
   UDP-N-acetyl-D-glucosamine + Undecaprenyl-diphospho-N-acetylmuramoyl-L-alanyl-D-glutamyl-meso-2,6-diaminopimeloyl-D-alanyl-D-alanine => H+ + Undecaprenyl-diphospho-N-acetylmuramoyl-(N-acetylglucosamine)-L-ala-D-glu-meso-2,6-diaminopimeloyl-D-ala-D-ala + UDP  (cytosol)
   Genes: k141_45_13
   Rhea 31227, 31228; KEGG R05032, R06174; MetaNetX MNXR139325

5. Fatty-acid-CoA ligase (decanoate transport via vectoral Co-A coupling)
   ATP [cytosol] + CoA [cytosol] + Decanoate (n-C10:0) [periplasm] + H+ [periplasm] => AMP [cytosol] + Decanoyl-CoA (n-C10:0CoA) [cytosol] + H+ [cytosol] + Diphosphate [cytosol]
   Genes: k141_37_15 or k141_38_82
   MetaNetX MNXR99142

6. Fatty-acid-CoA thioesterase (decanoate), EC 3.1.2.2
   Decanoyl-CoA (n-C10:0CoA) + H2O => CoA + Decanoate (n-C10:0) + H+  (cytosol)
   Genes: k141_24_48
   MetaNetX MNXR99127

7. Fatty-acid-CoA ligase (dodecanoate transport via vectoral Co-A coupling)
   ATP [cytosol] + CoA [cytosol] + Dodecanoate (n-C12:0) [periplasm] + H+ [periplasm] => AMP [cytosol] + Dodecanoyl-CoA (n-C12:0CoA) [cytosol] + H+ [cytosol] + Diphosphate [cytosol]
   Genes: k141_37_15 or k141_38_82
   MetaNetX MNXR99144

8. Fatty-acid-CoA thioesterase (dodecanoate), EC 3.1.2.2
   Dodecanoyl-CoA (n-C12:0CoA) + H2O => CoA + Dodecanoate (n-C12:0) + H+  (cytosol)
   Genes: k141_24_48
   MetaNetX MNXR99128

9. Acyl-[acyl-carrier-protein] synthetase  (n-C12:0), EC 6.2.1.
   Acyl carrier protein + ATP + Dodecanoate (n-C12:0) => AMP + Dodecanoyl-ACP (n-C12:0ACP) + Diphosphate  (cytosol)
   Genes: k141_37_15
   MetaNetX MNXR95146

10. Fatty-acyl-ACP hydrolase, EC 3.1.2.21
   Dodecanoyl-ACP (n-C12:0ACP) + H2O => Acyl carrier protein + Dodecanoate (n-C12:0) + H+  (cytosol)
   Genes: k141_24_204
   MetaNetX MNXR99087

11. Acyl-[acyl-carrier-protein] synthetase  (n-C14:1), EC 6.2.1.20
   Acyl carrier protein + ATP + Tetradecenoate (n-C14:1) => AMP + Diphosphate + Cis-tetradec-7-enoyl-[acyl-carrier protein] (n-C14:1)  (cytosol)
   Genes: k141_37_15
   MetaNetX MNXR95141

12. Fatty-acyl-ACP hydrolase, EC 3.1.2.14
   H2O + Cis-tetradec-7-enoyl-[acyl-carrier protein] (n-C14:1) => Acyl carrier protein + H+ + Tetradecenoate (n-C14:1)  (cytosol)
   Genes: k141_24_204
   MetaNetX MNXR99093

13. Acyl-[acyl-carrier-protein] synthetase  (n-C16:1)
   Acyl carrier protein + ATP + Hexadecenoate (n-C16:1) => AMP + Cis-hexadec-9-enoyl-[acyl-carrier protein] (n-C16:1) + Diphosphate  (cytosol)
   Genes: k141_37_15
   MetaNetX MNXR95143

14. Fatty-acyl-ACP hydrolase, EC 3.1.2.14
   H2O + Cis-hexadec-9-enoyl-[acyl-carrier protein] (n-C16:1) => Acyl carrier protein + H+ + Hexadecenoate (n-C16:1)  (cytosol)
   Genes: k141_24_204
   MetaNetX MNXR99103

15. Acyl-[acyl-carrier-protein] synthetase  (n-C8:0), EC 6.2.1.
   Acyl carrier protein + ATP + Octanoate (n-C8:0) => AMP + Octanoyl-ACP (n-C8:0ACP) + Diphosphate  (cytosol)
   Genes: k141_37_15
   MetaNetX MNXR95148

16. Fatty-acyl-ACP hydrolase, EC 3.1.2.21
   H2O + Octanoyl-ACP (n-C8:0ACP) => Acyl carrier protein + H+ + Octanoate (n-C8:0)  (cytosol)
   MetaNetX MNXR99125

17. Fatty-acid-CoA ligase (tetradecanoate transport via vectoral Co-A coupling)
   ATP [cytosol] + CoA [cytosol] + H+ [periplasm] + Tetradecanoate (n-C14:0) [periplasm] => AMP [cytosol] + H+ [cytosol] + Diphosphate [cytosol] + Tetradecanoyl-CoA (n-C14:0CoA) [cytosol]
   Genes: k141_37_15 or k141_38_82
   MetaNetX MNXR99147

18. Fatty-acid-CoA thioesterase (tetradecanoate), EC 3.1.2.2
   H2O + Tetradecanoyl-CoA (n-C14:0CoA) => CoA + H+ + Tetradecanoate (n-C14:0)  (cytosol)
   Genes: k141_24_48
   MetaNetX MNXR99129

19. Fatty-acid-CoA ligase (tetradecenoate transport via vectoral Co-A coupling)
   ATP [cytosol] + CoA [cytosol] + H+ [periplasm] + Tetradecenoate (n-C14:1) [periplasm] => AMP [cytosol] + H+ [cytosol] + Diphosphate [cytosol] + Tetradecenoyl-CoA (n-C14:1CoA) [cytosol]
   Genes: k141_37_15 or k141_38_82
   MetaNetX MNXR99149

20. Fatty-acid-CoA thioesterase (tetradecenoate)
   H2O + Tetradecenoyl-CoA (n-C14:1CoA) => CoA + H+ + Tetradecenoate (n-C14:1)  (cytosol)
   Genes: k141_24_48
   MetaNetX MNXR99130

21. Fatty-acid-CoA ligase (hexadecanoate transport via vectoral Co-A coupling)
   ATP [cytosol] + CoA [cytosol] + H+ [periplasm] + Hexadecanoate (n-C16:0) [periplasm] => AMP [cytosol] + H+ [cytosol] + Palmitoyl-CoA (n-C16:0CoA) [cytosol] + Diphosphate [cytosol]
   Genes: k141_37_15 or k141_38_82
   Rhea 51716, 51717; MetaNetX MNXR99155

22. Fatty-acid-CoA thioesterase (hexadecanoate), EC 3.1.2.2, 3.1.2.22
   H2O + Palmitoyl-CoA (n-C16:0CoA) => CoA + H+ + Hexadecanoate (n-C16:0)  (cytosol)
   Genes: k141_24_48
   Rhea 16645, 16646; KEGG R01274; MetaNetX MNXR99131

23. Fatty-acid-CoA ligase (hexadecenoate transport via vectoral Co-A coupling)
   ATP [cytosol] + CoA [cytosol] + H+ [periplasm] + Hexadecenoate (n-C16:1) [periplasm] => AMP [cytosol] + H+ [cytosol] + Hexadecenoyl-CoA (n-C16:1CoA) [cytosol] + Diphosphate [cytosol]
   Genes: k141_37_15 or k141_38_82
   MetaNetX MNXR99158

24. Fatty-acid-CoA thioesterase (hexadecenoate)
   H2O + Hexadecenoyl-CoA (n-C16:1CoA) => CoA + H+ + Hexadecenoate (n-C16:1)  (cytosol)
   Genes: k141_24_48
   MetaNetX MNXR99132

25. Fatty-acid-CoA ligase (octadecanoate transport via vectoral Co-A coupling)
   ATP [cytosol] + CoA [cytosol] + H+ [periplasm] + Octadecanoate (n-C18:0) [periplasm] => AMP [cytosol] + H+ [cytosol] + Diphosphate [cytosol] + Stearoyl-CoA (n-C18:0CoA) [cytosol]
   Genes: k141_37_15 or k141_38_82
   Rhea 51720, 51721; MetaNetX MNXR99167

26. Fatty-acid-CoA thioesterase (octadecanoate), EC 3.1.2.2
   H2O + Stearoyl-CoA (n-C18:0CoA) => CoA + H+ + Octadecanoate (n-C18:0)  (cytosol)
   Genes: k141_24_48
   Rhea 30139, 30140; KEGG R08174; MetaNetX MNXR99133

27. Fatty-acid-CoA ligase (octadecenoate transport via vectoral Co-A coupling)
   ATP [cytosol] + CoA [cytosol] + H+ [periplasm] + Octadecenoate (n-C18:1) [periplasm] => AMP [cytosol] + H+ [cytosol] + Octadecenoyl-CoA (n-C18:1CoA) [cytosol] + Diphosphate [cytosol]
   Genes: k141_37_15 or k141_38_82
   MetaNetX MNXR99173

28. Fatty-acid-CoA thioesterase (octadecenoate)
   H2O + Octadecenoyl-CoA (n-C18:1CoA) => CoA + H+ + Octadecenoate (n-C18:1)  (cytosol)
   Genes: k141_24_48
   MetaNetX MNXR99134

29. Fatty-acid-CoA ligase (hexanoate transport via vectoral Co-A coupling)
   ATP [cytosol] + CoA [cytosol] + H+ [periplasm] + Hexanoate (n-C6:0) [periplasm] => AMP [cytosol] + H+ [cytosol] + Hexanoyl-CoA (n-C6:0CoA) [cytosol] + Diphosphate [cytosol]
   Genes: k141_37_15 or k141_38_82
   MetaNetX MNXR99204

30. Fatty-acid-CoA thioesterase (hexanoate)
   H2O + Hexanoyl-CoA (n-C6:0CoA) => CoA + H+ + Hexanoate (n-C6:0)  (cytosol)
   Genes: k141_24_48
   MetaNetX MNXR99139

31. Fatty-acid-CoA ligase (octanoate transport via vectoral Co-A coupling)
   ATP [cytosol] + CoA [cytosol] + H+ [periplasm] + Octanoate (n-C8:0) [periplasm] => AMP [cytosol] + H+ [cytosol] + Octanoyl-CoA (n-C8:0CoA) [cytosol] + Diphosphate [cytosol]
   Genes: k141_37_15 or k141_38_82
   Rhea 51824, 51825; MetaNetX MNXR99206

32. Fatty-acid-CoA thioesterase (octanoate)
   H2O + Octanoyl-CoA (n-C8:0CoA) => CoA + H+ + Octanoate (n-C8:0)  (cytosol)
   Genes: k141_24_48
   Rhea 30143, 30144; MetaNetX MNXR99140

33. Glucosamine-1-phosphate N-acetyltransferase, EC 2.3.1.157, 2.3.1.4
   Acetyl-CoA + D-Glucosamine 1-phosphate => N-Acetyl-D-glucosamine 1-phosphate + CoA + H+  (cytosol)
   Genes: k141_61_188
   MetaNetX MNXR99841

34. UDP-N-acetylglucosamine diphosphorylase, EC 2.7.7.23
   N-Acetyl-D-glucosamine 1-phosphate + H+ + UTP => Diphosphate + UDP-N-acetyl-D-glucosamine  (cytosol)
   Genes: k141_61_188
   MetaNetX MNXR105033

35. UDP-N-acetylglucosamine 1-carboxyvinyltransferase, EC 2.5.1.7
   Phosphoenolpyruvate + UDP-N-acetyl-D-glucosamine => Phosphate + UDP-N-acetyl-3-O-(1-carboxyvinyl)-D-glucosamine  (cytosol)
   Genes: k141_11_21
   Rhea 18681, 18682; KEGG R00660; MetaNetX MNXR105032

36. UDP-N-acetylenolpyruvoylglucosamine reductase, EC 1.3.1.98
   H+ + NADPH + UDP-N-acetyl-3-O-(1-carboxyvinyl)-D-glucosamine => NADP+ + UDP-N-acetylmuramate  (cytosol)
   Genes: k141_24_176
   Rhea 12248, 12249; KEGG R03192; MetaNetX MNXR141027

37. UDP-N-acetylmuramoyl-L-alanine synthetase, EC 6.3.2.8
   L-Alanine + ATP + UDP-N-acetylmuramate => ADP + H+ + Phosphate + UDP-N-acetylmuramoyl-L-alanine  (cytosol)
   Genes: k141_45_12
   Rhea 23372, 23373; KEGG R03193; MetaNetX MNXR141024

38. UDP-N-acetylmuramoyl-L-alanyl-D-glutamate synthetase, EC 6.3.2.9
   ATP + D-Glutamate + UDP-N-acetylmuramoyl-L-alanine => ADP + H+ + Phosphate + UDP-N-acetylmuramoyl-L-alanyl-D-glutamate  (cytosol)
   Genes: k141_45_15
   Rhea 16429, 16430; KEGG R02783; MetaNetX MNXR105038

39. UDP-N-acetylmuramoyl-L-alanyl-D-glutamyl-meso-2,6-diaminopimelate synthetase, EC 6.3.2.13
   Meso-2,6-Diaminoheptanedioate + ATP + UDP-N-acetylmuramoyl-L-alanyl-D-glutamate => ADP + H+ + Phosphate + UDP-N-acetylmuramoyl-L-alanyl-D-gamma-glutamyl-meso-2,6-diaminopimelate  (cytosol)
   Genes: k141_45_15 or k141_45_17 or k141_72_126
   MetaNetX MNXR105013

40. UTP-glucose-1-phosphate uridylyltransferase (irreversible), EC 2.7.7.64, 2.7.7.9
   D-Glucose 1-phosphate + H+ + UTP => Diphosphate + UDPglucose  (cytosol)
   Genes: k141_10_12 or k141_58_34
   Rhea 19889, 19890; KEGG R00289; MetaNetX MNXR143121

41. Glutamine-fructose-6-phosphate transaminase, EC 2.6.1.16
   D-Fructose 6-phosphate + L-Glutamine => D-Glucosamine 6-phosphate + L-Glutamate  (cytosol)
   Genes: k141_35_35
   MetaNetX MNXR100107

42. Phosphoglucosamine mutase, EC 5.4.2.10
   D-Glucosamine 1-phosphate <=> D-Glucosamine 6-phosphate  (cytosol)
   Genes: k141_35_23
   Rhea 23424, 23425; KEGG R02060; MetaNetX MNXR102526

43. Glutamate racemase, EC 5.1.1.3
   D-Glutamate <=> L-Glutamate  (cytosol)
   Genes: k141_32_87
   Rhea 12813, 12814; KEGG R00260; MetaNetX MNXR100288

44. Myo-inositol 1-phosphatase, EC 3.1.3.25
   H2O + 1D-myo-Inositol 1-phosphate => Myo-Inositol + Phosphate  (cytosol)
   Genes: k141_9_14
   Rhea 27670, 27671; KEGG R01185; MetaNetX MNXR101570

45. Undecaprenyl-diphosphatase
   H2O + Undecaprenyl diphosphate => H+ + Phosphate + Undecaprenyl phosphate  (cytosol)
   Genes: k141_58_16
   Rhea 17069, 17070; MetaNetX MNXR105042

46. Undecaprenyl-diphosphatase (periplasm)
   H2O + Undecaprenyl diphosphate => H+ + Phosphate + Undecaprenyl phosphate  (extracellular space)
   Genes: k141_58_16
   Rhea 17069, 17070; MetaNetX MNXR105042

47. GDP-mannose phyrophosphatase, EC 3.6.1.-, 3.6.1.21
   GDP-D-mannose + H2O => GMP + 2 H+ + D-Mannose 1-phosphate  (cytosol)
   Rhea 27978, 27979; KEGG R00881; MetaNetX MNXR100092

48. Mannose-1-phosphate guanylyltransferase (GDP), EC 2.7.7.22
   GDP + H+ + D-Mannose 1-phosphate => GDP-D-mannose + Phosphate  (cytosol)
   Genes: k141_38_74
   Rhea 12905, 12906; KEGG R00883; MetaNetX MNXR101376